Path2Models BMID000000141183: Histidine metabolism
Organism: Francisella sp. (strain TX077308)
11 reactions and 17 genes.
The model assigns no subsystems; reactions are grouped by the KEGG pathway of their KEGG reaction, so a group may be only a fragment of its pathway. Arrows are two-way because the pipeline did not curate directions.

- ATP + 5-phosphoribosyl diphosphate ⇌ diphosphate(3-) + 1-(5-phospho-D-ribosyl)-ATP in the intracellular. 1-(5-phospho-D-ribosyl)-ATP:diphosphate phospho-alpha-D-ribosyl-transferase (EC 2.4.2.17), encoded by F7308_1177 or MetaCyc_GHZ6_1211_MONOMER. KEGG R01071.
- H(+) + diphosphate(3-) + 1-(5-phosphoribosyl)-5'-AMP ⇌ 1-(5-phospho-D-ribosyl)-ATP + H2O in the intracellular. Phosphoribosyl-ATP pyrophosphohydrolase (EC 3.6.1.31), encoded by F7308_1184 or MetaCyc_GHZ6_1218_MONOMER. KEGG R04035.
- 3-(imidazol-4-yl)-2-oxopropyl phosphate(2-) + L-glutamate ⇌ L-histidinol phosphate(1-) + 2-oxoglutarate in the intracellular. 5-Amino-2-oxopentanoate:2-oxoglutarate aminotransferase (EC 2.6.1.9), encoded by F7308_1179 or MetaCyc_GHZ6_1213_MONOMER. KEGG R03243.
- L-histidinol(1+) + phosphate ⇌ L-histidinol phosphate(1-) + H2O in the intracellular. L-Histidinol-phosphate phosphohydrolase (EC 3.1.3.15), encoded by F7308_1180 or MetaCyc_GHZ6_1214_MONOMER. KEGG R03013.
- 3-(imidazol-4-yl)-2-oxopropyl phosphate(2-) + H2O ⇌ D-erythro-1-(imidazol-4-yl)glycerol 3-phosphate(2-) in the intracellular. D-erythro-1-(Imidazol-4-yl)glycerol 3-phosphate hydro-lyase (EC 4.2.1.19), encoded by F7308_1180 or MetaCyc_GHZ6_1214_MONOMER. KEGG R03457.
- H(+) + D-erythro-1-(imidazol-4-yl)glycerol 3-phosphate(2-) + 5-amino-1-(5-phospho-D-ribosyl)imidazole-4-carboxamide(2-) + L-glutamate ⇌ 5-[(5-phospho-1-deoxy-D-ribulos-1-ylimino)methylamino]-1-(5-phospho-D-ribosyl)imidazole-4-carboxamide + L-glutamine zwitterion in the intracellular. R04558 (EC 2.4.2.-, 4.1.3.-), encoded by F7308_1183 or F7308_1181 or MetaCyc_GHZ6_1215_MONOMER. KEGG R04558.
- 1-(5-phospho-D-ribosyl)-5-[(5-phospho-D-ribosylamino)methylideneamino]imidazole-4-carboxamide(4-) ⇌ 5-[(5-phospho-1-deoxy-D-ribulos-1-ylimino)methylamino]-1-(5-phospho-D-ribosyl)imidazole-4-carboxamide in the intracellular. N-(5'-Phospho-D-ribosylformimino)-5-amino-1- (5''-phospho-D-ribosyl)-4-imidazolecarboxamide ketol-isomerase (EC 5.3.1.16), encoded by F7308_1182 or MetaCyc_GHZ6_1216_MONOMER. KEGG R04640.
- 1-(5-phospho-D-ribosyl)-5-[(5-phospho-D-ribosylamino)methylideneamino]imidazole-4-carboxamide(4-) ⇌ 1-(5-phosphoribosyl)-5'-AMP + H2O in the intracellular. 1-(5-phospho-D-ribosyl)-AMP 1,6-hydrolase (EC 3.5.4.19), encoded by F7308_1184 or MetaCyc_GHZ6_1584_MONOMER. KEGG R04037.
- H2O + N-formyl-L-aspartate(2-) ⇌ formate + L-aspartate(1-) in the intracellular. N-Formyl-L-aspartate amidohydrolase (EC 3.5.1.15, 3.5.1.8), encoded by F7308_1921. KEGG R00526.
- H2O + L-histidinal + NAD(+) ⇌ 2 H(+) + NADH(2-) + L-histidine zwitterion in the intracellular. L-histidinal:NAD+ oxidoreductase (EC 1.1.1.23), encoded by F7308_1178 or MetaCyc_GHZ6_1212_MONOMER. KEGG R01163.
- H(+) + NADH(2-) + L-histidinal ⇌ L-histidinol(1+) + NAD(+) in the intracellular. L-Histidinol:NAD+ oxidoreductase (EC 1.1.1.23), encoded by F7308_1178 or MetaCyc_GHZ6_1212_MONOMER. KEGG R03012.